YgfZ|TCA Cycle|Succinate dehydrogenase|Serine-glyoxylate cycle in an organism or community that the file does not name
Subsystem of TBepi2754Balanced (celawson87/reverseEcology), a genome-scale metabolic model of an organism or community that the file does not name. It holds 3 reactions and 2 genes.

- Fumarate + Menaquinol 8 <=> Succinate + Menaquinone 8 in the cytoplasm. fumarate reductase (EC 1.3.99.1), encoded by (kb|g.236047.CDS.381 and kb|g.236047.CDS.380) or kb|g.236047.CDS.380.
- Fumarate + 2-Demethylmenaquinol 8 <=> Succinate + 2-Demethylmenaquinone 8 in the cytoplasm. fumarate reductase (EC 1.3.99.1), encoded by (kb|g.236047.CDS.381 and kb|g.236047.CDS.380) or kb|g.236047.CDS.380.
- Succinate + Ubiquinone-8 <=> Fumarate + Ubiquinol-8 in the cytoplasm. succinate dehydrogenase (irreversible) (EC 1.3.99.1), encoded by (kb|g.236047.CDS.381 and kb|g.236047.CDS.380) or kb|g.236047.CDS.380.

Genes: kb|g.236047.CDS.381, kb|g.236047.CDS.380